A KEGG organism pathway
Organism: Chlamydia pneumoniae AR39 (Prokaryotes > Bacteria > Chlamydiota > Chlamydia)
Genes are placed on KEGG's reference pathway by orthology. The organism may not use every step.

Reactions
- Nicotinate D-ribonucleotide => Nicotinate D-ribonucleoside. Nicotinate D-ribonucleotide + H2O <=> Nicotinate D-ribonucleoside + Orthophosphate (R03346, EC 3.1.3.5). Catalysed by 5'/3'-nucleotidase: CP_0499.
- Nicotinamide D-ribonucleotide => Nicotinamide-beta-riboside. Nicotinamide D-ribonucleotide + H2O <=> Nicotinamide-beta-riboside + Orthophosphate (R02323, EC 3.1.3.5). Catalysed by 5'/3'-nucleotidase: CP_0499.

Name of this pathway: Nicotinate and nicotinamide metabolism - Chlamydia pneumoniae AR39
KEGG pathway cpa00760
Class: Metabolism > Metabolism of cofactors and vitamins
